Path2Models BMID000000140826: genome-scale metabolic model of Halothiobacillus neapolitanus (strain ATCC 23641 / c2)
Generated automatically from KEGG and MetaCyc with the SuBliMinaL Toolbox for the Path2Models project (PMID 24180668). The file also holds 1505 placeholder transport steps without genes, one for each metabolite, which are not listed.

The model has 1519 reactions, 2951 metabolites and 1132 genes. Metabolites by compartment: intracellular 1459, extracellular 1459, biomass 33.
The model assigns no subsystems; reactions are grouped by the KEGG pathway of their KEGG reaction, so a group may be only a fragment of its pathway. Arrows are two-way because the pipeline did not curate directions.

Subsystems (reactions, genes):
- Reactions with no subsystem: 556, 339
- Purine metabolism: 92, 110
- Pyrimidine metabolism: 60, 65
- Arginine and proline metabolism: 50, 62
- Fatty acid biosynthesis: 43, 15
- Glycolysis / Gluconeogenesis: 36, 44
- Glycine, serine and threonine metabolism: 32, 45
- Cysteine and methionine metabolism: 32, 32
- Pyruvate metabolism: 31, 39
- Amino sugar and nucleotide sugar metabolism: 31, 37
- Porphyrin and chlorophyll metabolism: 31, 40
- Folate biosynthesis: 29, 29
- Phenylalanine, tyrosine and tryptophan biosynthesis: 27, 36
- Aminoacyl-tRNA biosynthesis: 27, 51
- Citrate cycle (TCA cycle): 25, 20
- Alanine, aspartate and glutamate metabolism: 25, 41
- One carbon pool by folate: 25, 24
- Valine, leucine and isoleucine biosynthesis: 24, 18
- Carbon fixation pathways in prokaryotes: 23, 36
- Glycerophospholipid metabolism: 23, 23
- Methane metabolism: 22, 34
- Carbon fixation in photosynthetic organisms: 21, 32
- Vitamin B6 metabolism: 21, 16
- Ubiquinone and other terpenoid-quinone biosynthesis: 20, 11
- Nicotinate and nicotinamide metabolism: 20, 18
- Glyoxylate and dicarboxylate metabolism: 19, 35
- Nitrogen metabolism: 19, 28
- Pantothenate and CoA biosynthesis: 19, 23
- Biotin metabolism: 18, 20
- Pentose phosphate pathway: 17, 28
- Starch and sucrose metabolism: 16, 20
- Terpenoid backbone biosynthesis: 16, 19
- Fructose and mannose metabolism: 15, 17
- Glutathione metabolism: 15, 21
- Lysine biosynthesis: 15, 24
- Lipopolysaccharide biosynthesis: 15, 21
- Sulfur metabolism: 14, 25
- Peptidoglycan biosynthesis: 14, 20
- Propanoate metabolism: 13, 13
- Valine, leucine and isoleucine degradation: 12, 7
- Phenylalanine metabolism: 12, 11
- Riboflavin metabolism: 12, 12
- Galactose metabolism: 11, 9
- Selenocompound metabolism: 11, 15
- Thiamine metabolism: 11, 11
- Butanoate metabolism: 10, 16
- Histidine metabolism: 10, 20
- Biosynthesis of unsaturated fatty acids: 8, 9
- Streptomycin biosynthesis: 8, 16
- Inositol phosphate metabolism: 7, 10
- Glycerolipid metabolism: 7, 11
- Benzoate degradation: 7, 5
- Cyanoamino acid metabolism: 6, 11
- Dioxin degradation: 6, 3
- Tryptophan metabolism: 6, 7
- D-Glutamine and D-glutamate metabolism: 6, 19
- Tyrosine metabolism: 5, 7
- C5-Branched dibasic acid metabolism: 5, 8
- Tropane, piperidine and pyridine alkaloid biosynthesis: 5, 4
- beta-Alanine metabolism: 5, 7
- Taurine and hypotaurine metabolism: 5, 8
- Styrene degradation: 4, 3
- Polyketide sugar unit biosynthesis: 4, 8
- Ether lipid metabolism: 4, 1
- Arachidonic acid metabolism: 4, 6
- Aminobenzoate degradation: 4, 3
- Lipoic acid metabolism: 4, 2
- Carotenoid biosynthesis: 4, 2
- Pentose and glucuronate interconversions: 3, 6
- Glucosinolate biosynthesis: 3, 2
- Atrazine degradation: 3, 3
- Chlorocyclohexane and chlorobenzene degradation: 3, 2
- D-Arginine and D-ornithine metabolism: 3, 1
- D-Alanine metabolism: 3, 7
- Butirosin and neomycin biosynthesis: 3, 3
- Xylene degradation: 3, 3
- Nitrotoluene degradation: 3, 1
- Phenylpropanoid biosynthesis: 3, 1
- Steroid biosynthesis: 3, 1
- Sesquiterpenoid and triterpenoid biosynthesis: 3, 1
- Ascorbate and aldarate metabolism: 2, 3
- Novobiocin biosynthesis: 2, 5
- Isoquinoline alkaloid biosynthesis: 2, 3
- alpha-Linolenic acid metabolism: 2, 2
- Toluene degradation: 2, 2
- Chloroalkane and chloroalkene degradation: 2, 1
- Primary bile acid biosynthesis: 2, 2
- Benzoxazinoid biosynthesis: 1, 3
- Biosynthesis of vancomycin group antibiotics: 1, 2
- Tetracycline biosynthesis: 1, 4
- Aflatoxin biosynthesis: 1, 4
- Fatty acid elongation: 1, 1
- Linoleic acid metabolism: 1, 1
- Zeatin biosynthesis: 1, 1
- Ethylbenzene degradation: 1, 1
- Biosynthesis of siderophore group nonribosomal peptides: 1, 1
- Biosynthesis of ansamycins: 1, 1
- Geraniol degradation: 1, 1
- Phosphonate and phosphinate metabolism: 1, 1
- Polycyclic aromatic hydrocarbon degradation: 1, 0
- Lysine degradation: 1, 1
- Biosynthesis of type II polyketide products: 1, 1
- Fatty acid degradation: 1, 1

Biomass reaction BIOMASS_REACTION: glycine + L-tyrosine zwitterion + L-aspartate(1-) + L-lysinium(1+) + L-threonine zwitterion + L-isoleucine zwitterion + L-leucine zwitterion + L-valine zwitterion + L-argininium(1+) + L-asparagine zwitterion + glutamate(1-) + L-glutamine zwitterion + L-proline + L-histidine zwitterion + L-alanine zwitterion + L-serine + L-cysteine zwitterion + L-methionine zwitterion + L-phenylalanine + L-tryptophan zwitterion + AMP + GMP(3-) + CMP + UMP(2-) + dAMP + dGMP(2-) + dCMP(2-) + dTMP + glycogen + ATP => ADP + phosphate + biomass